One subsystem of UWOPS05-227.2 (cdanielmachado/yeast_36_strains), a genome-scale metabolic model of Saccharomyces cerevisiae S288C: 20 reactions and 17 genes.
The model file names no subsystems; reactions are grouped by the subsystem or pathway that their identifiers have in BiGG, VMH, KEGG or MetaCyc, so a group may be only a fragment of its pathway.

1. Alkaline phosphatase  Dihydroneopterin, EC 3.1.3.1
   2-Amino-4-hydroxy-6-(erythro-1,2,3-trihydroxypropyl)dihydropteridine triphosphate + 3 H2O => Dihydroneopterin + 2 H+ + 3 Phosphate  (cytosol)
   Genes: PHO8 [YDR481C]

2. Aspartate oxidase, EC 1.4.3.16
   L-Aspartate [cytosol] + FAD [mitochondria] => FADH2 [mitochondria] + H+ [cytosol] + Iminoaspartate [cytosol]

3. Dihydrofolate reductase  mitochondrial, EC 1.5.1.3
   7,8-Dihydrofolate + H+ + NADPH => NADP+ + 5,6,7,8-Tetrahydrofolate  (mitochondria)
   Genes: DFR1 [YOR236W]

4. Formate tetrahydrofolate ligase  mitochondrial irreversible, EC 6.3.4.3
   ATP + Formate + 5,6,7,8-Tetrahydrofolate => 10-Formyltetrahydrofolate + ADP + Phosphate  (mitochondria)
   Genes: MIS1 [YBR084W]

5. Methenyltetrahydrifikate cyclohydrolase  mitochondrial, EC 1.5.1.15, 3.5.4.9
   H2O + 5,10-Methenyltetrahydrofolate <=> 10-Formyltetrahydrofolate + H+  (mitochondria)
   Genes: MIS1 [YBR084W]

6. Dihydroneopterin aldolase
   Dihydroneopterin => 2 Amino 4 hydroxy 6 hydroxymethyl 7 8 dihydropteridine + Glycolaldehyde + H+  (mitochondria)
   Genes: FOL1 [YNL256W]

7. Dihydropteroate synthase  mitochondrial
   2 Amino 4 hydroxy 6 hydroxymethyl 7 8 dihydropteridine + 4-Aminobenzoate => Dihydropteroate + H2O  (mitochondria)
   Genes: FOL1 [YNL256W]

8. 2 amino 4 hydroxy 6 hydroxymethyldihydropteridine diphosphokinase  mitochondrial
   2 Amino 4 hydroxy 6 hydroxymethyl 7 8 dihydropteridine + ATP => 2 Amino 4 hydroxy 6 hydroxymethyl 7 8 dihydropteridine diphosphate + AMP + H+  (mitochondria)
   Genes: FOL1 [YNL256W]

9. Dihydropteroate synthase  mitochondrial, EC 2.5.1.15
   2 Amino 4 hydroxy 6 hydroxymethyl 7 8 dihydropteridine diphosphate + 4-Aminobenzoate => Dihydropteroate + Diphosphate  (mitochondria)
   Genes: FOL1 [YNL256W]

10. 5 formethyltetrahydrofolate cyclo ligase, EC 6.3.3.2
   5-Formyltetrahydrofolate + ATP => ADP + 5,10-Methenyltetrahydrofolate + Phosphate  (cytosol)
   Genes: FAU1 [YER183C]

11. Methenyltetrahydrofolate cyclohydrolase, EC 1.5.1.15, 3.5.4.9
   H2O + 5,10-Methenyltetrahydrofolate <=> 10-Formyltetrahydrofolate + H+  (cytosol)
   Genes: ADE3 [YGR204W]

12. Methylenetetrahydrofolate dehydrogenase (NADP), EC 1.5.1.5
   5,10-Methylenetetrahydrofolate + NADP+ <=> 5,10-Methenyltetrahydrofolate + NADPH  (cytosol)
   Genes: ADE3 [YGR204W]

13. 5 Formyltetrahydrofolate10 Formyltetrahydrofolate isomerase
   5-Formyltetrahydrofolate + ATP + H2O => 10-Formyltetrahydrofolate + ADP + H+ + Phosphate  (cytosol)

14. Formate-tetrahydrofolate ligase, EC 6.3.4.3
   ATP + Formate + 5,6,7,8-Tetrahydrofolate => 10-Formyltetrahydrofolate + ADP + Phosphate  (cytosol)
   Genes: ADE3 [YGR204W]

15. Methylenetetrahydrofolate dehydrogenase  NAD, EC 1.5.1.15
   5,10-Methylenetetrahydrofolate + NAD+ => 5,10-Methenyltetrahydrofolate + NADH  (cytosol)
   Genes: MTD1 [YKR080W]

16. Methylenetetrahydrofolate dehydrogenase  NADP   mitochondrial, EC 1.5.1.5
   5,10-Methylenetetrahydrofolate + NADP+ <=> 5,10-Methenyltetrahydrofolate + NADPH  (mitochondria)
   Genes: MIS1 [YBR084W]

17. Tetrahydrofolate aminomethyltransferase  mitochondrial, EC 2.1.2.10
   H2O + 5,10-Methenyltetrahydrofolate => 5-Formyltetrahydrofolate + H+  (mitochondria)
   Genes: GCV3 [YAL044C] and GCV1 [YDR019C] and GCV2 [YMR189W] and PDA1 [YER178W] and PDB1 [YBR221C]

18. 5 formethyltetrahydrofolate cyclo ligase  mitochondrial, EC 6.3.3.2
   5-Formyltetrahydrofolate + ATP => ADP + 5,10-Methenyltetrahydrofolate + Phosphate  (mitochondria)

19. 5 10 methylenetetrahydrofolatereductase  NADPH, EC 1.5.1.20
   2 H+ + 5,10-Methylenetetrahydrofolate + NADPH => 5-Methyltetrahydrofolate + NADP+  (cytosol)
   Genes: MET12 [YPL023C] or MET13 [YGL125W]

20. TetrahydrofolateL glutamate gamma ligase  ADP forming, EC 6.3.2.17
   ATP + L-Glutamate + 5,6,7,8-Tetrahydrofolate <=> ADP + H+ + Phosphate + Tetrahydrofolyl Glu 2  (cytosol)
   Genes: MET7 [YOR241W] or RMA1 [YKL132C] or FOL3 [YMR113W]

Genes: PHO8, DFR1, FOL1, FAU1, ADE3, MIS1, MTD1, MET12, MET13, GCV3, GCV1, GCV2, PDA1, PDB1, MET7, RMA1, FOL3

Subsystem: Folate Metabolism